Cofactor and Prosthetic Group Biosynthesis in an organism or community that the file does not name
Subsystem of E. coli iJR904 (bioasp/meneco-pp), a genome-scale metabolic model of an organism or community that the file does not name. It holds 103 reactions.
The model file names no subsystems; reactions are grouped by the subsystem or pathway that their identifiers have in BiGG, VMH, KEGG or MetaCyc, so a group may be only a fragment of its pathway.

1. Acyl-carrier protein synthase, EC 2.7.8.7
   Apoprotein + CoA → H+ + ACP + Adenosine 3',5'-bisphosphate  (cytosol)

2. 4-amino-4-deoxychorismate synthase, EC 2.6.1.85
   Chorismate + gln-L → glu-L + 4-amino-4-deoxychorismate  (cytosol)

3. 4-aminobenzoate synthase, EC 4.1.3.38
   4-amino-4-deoxychorismate → Pyruvate + H+ + 4-Aminobenzoate  (cytosol)

4. Dihydropteroate synthase, EC 2.5.1.15
   4-Aminobenzoate + 6-hydroxymethyl-dihydropterin pyrophosphate → H+ + Diphosphate + Dihydropteroate  (cytosol)

5. Dihydrofolate synthase, EC 6.3.2.12, 6.3.2.17
   ATP C10H12N5O13P3 + Dihydropteroate + glu-L → ADP C10H12N5O10P2 + 7,8-Dihydrofolate + Phosphate  (cytosol)

6. Dihydrofolate reductase, EC 1.5.1.3
   7,8-Dihydrofolate + H+ + NADPH ⇌ NADP+ + 5,6,7,8-Tetrahydrofolate  (cytosol)

7. 1-deoxy-D-xylulose 5-phosphate synthase, EC 2.2.1.7
   Glyceraldehyde 3-phosphate + H+ + Pyruvate → CO2 + 1-deoxy-D-xylulose 5-phosphate  (cytosol)

8. 1-deoxy-D-xylulose reductoisomerase, EC 1.1.1.267
   1-deoxy-D-xylulose 5-phosphate + H+ + NADPH → NADP+ + 2-C-methyl-D-erythritol 4-phosphate  (cytosol)

9. 2-C-methyl-D-erythritol 4-phosphate cytidylyltransferase, EC 2.7.7.60
   2-C-methyl-D-erythritol 4-phosphate + CTP C9H12N3O14P3 + H+ → 4-(cytidine 5'-diphospho)-2-C-methyl-D-erythritol + Diphosphate  (cytosol)

10. Pyridoxine 5'-phosphate synthase
   1-deoxy-D-xylulose 5-phosphate + NAD+ + O-Phospho-4-hydroxy-L-threonine → CO2 + H+ + 2 H2O + Phosphate + Pyridoxine 5'-phosphate + NADH  (cytosol)

11. Thiazole phosphate synthesis
   ATP C10H12N5O13P3 + cys-L + 1-deoxy-D-xylulose 5-phosphate + tyr-L → H+ + 4-Hydroxy-benzyl alcohol + AMP C10H12N5O7P + 4-Methyl-5-(2-phosphoethyl)-thiazole + CO2 + ala-L + H2O + Diphosphate  (cytosol)

12. Thiamine-phosphate diphosphorylase, EC 2.5.1.3
   2-Methyl-4-amino-5-hydroxymethylpyrimidine diphosphate + 4-Methyl-5-(2-phosphoethyl)-thiazole + H+ → Thiamin monophosphate + Diphosphate  (cytosol)

13. Alanine transaminase
   ala-L + Pyridoxal 5'-phosphate → Pyruvate + Pyridoxamine 5'-phosphate  (cytosol)

14. Pyridoxamine 5'-phosphate oxidase, EC 1.4.3.5
   H2O + O2 + Pyridoxamine 5'-phosphate → Hydrogen peroxide + Pyridoxal 5'-phosphate + Ammonium  (cytosol)

15. 8-amino-7-oxononanoate synthase, EC 2.3.1.47
   ala-L + H+ + Pimeloyl-CoA ⇌ CO2 + CoA + 8-Amino-7-oxononanoate  (cytosol)

16. Adenosylmethionine-8-amino-7-oxononanoate transaminase, EC 2.6.1.62
   8-Amino-7-oxononanoate + S-Adenosyl-L-methionine ⇌ 7,8-Diaminononanoate + S-Adenosyl-4-methylthio-2-oxobutanoate  (cytosol)

17. Biotin synthase (ala-L producing)
   cys-L + Dethiobiotin ⇌ 2 H+ + ala-L + Biotin  (cytosol)

18. Gamma-glutamylcysteine synthetase, EC 6.3.2.2
   ATP C10H12N5O13P3 + cys-L + glu-L → ADP C10H12N5O10P2 + H+ + Gamma-L-Glutamyl-L-cysteine + Phosphate  (cytosol)

19. Glutathione synthetase, EC 6.3.2.3
   ATP C10H12N5O13P3 + Gamma-L-Glutamyl-L-cysteine + Glycine → Reduced glutathione + ADP C10H12N5O10P2 + H+ + Phosphate  (cytosol)

20. Glutathione oxidoreductase, EC 1.8.1.7
   Oxidized glutathione + H+ + NADPH ⇌ 2 Reduced glutathione + NADP+  (cytosol)

21. Glutamyl-tRNA synthetase, EC 6.1.1, 6.1.1.17, 6.1.1.24
   ATP C10H12N5O13P3 + glu-L + TRNA (Glu) → Diphosphate + AMP C10H12N5O7P + L-Glutamyl-tRNA(Glu)  (cytosol)

22. Glutamyl-tRNA reductase, EC 1.2.1.70
   L-Glutamyl-tRNA(Glu) + H+ + NADPH → L-Glutamate 1-semialdehyde + NADP+ + TRNA (Glu)  (cytosol)

23. O-Phospho-4-hydroxy-L-threonine:2-oxoglutarate aminotransferase, EC 2.6.1.52
   glu-L + 2-Oxo-3-hydroxy-4-phosphobutanoate ⇌ 2-Oxoglutarate + O-Phospho-4-hydroxy-L-threonine  (cytosol)

24. 2-oxoglutarate decarboxylase, EC 4.1.1.71
   2-Oxoglutarate + H+ + Thiamine diphosphate → CO2 + Succinate semialdehyde-thiamin diphosphate anion  (cytosol)

25. 2-succinyl-6-hydroxy-2,4-cyclohexadiene 1-carboxylate synthase
   Isochorismate + Succinate semialdehyde-thiamin diphosphate anion → Pyruvate + Thiamine diphosphate + 2-Succinyl-6-hydroxy-2,4-cyclohexadiene-1-carboxylate  (cytosol)

26. O-succinylbenzoate-CoA synthase, EC 4.2.1.113
   2-Succinyl-6-hydroxy-2,4-cyclohexadiene-1-carboxylate → O-Succinylbenzoate + H2O  (cytosol)

27. O-succinylbenzoate-CoA ligase, EC 6.2.1.26
   ATP C10H12N5O13P3 + CoA + O-Succinylbenzoate → O-Succinylbenzoyl-CoA + Diphosphate + AMP C10H12N5O7P  (cytosol)

28. Naphthoate synthase, EC 4.1.3.36
   O-Succinylbenzoyl-CoA → 1,4-Dihydroxy-2-naphthoate + CoA  (cytosol)

29. 4-Hydroxy-L-threonine synthase, EC 4.2.3, 4.2.3.1
   H2O + O-Phospho-4-hydroxy-L-threonine → 4-Hydroxy-L-threonine + Phosphate  (cytosol)

30. S-adenosylmethione:2-demethylmenaquinone methyltransferase
   2-Demethylmenaquinone 8 + S-Adenosyl-L-methionine → H+ + Menaquinone 8 + S-Adenosyl-L-homocysteine  (cytosol)

31. L-aspartate oxidase
   asp-L + Menaquinone 8 → Menaquinol 8 + Iminoaspartate  (cytosol)

32. Aspartate 1-decarboxylase, EC 4.1.1.11, 4.1.1.15
   asp-L + H+ → CO2 + ala-B  (cytosol)

33. Pantothenate synthase, EC 6.3.2.1
   ala-B + ATP C10H12N5O13P3 + (R)-Pantoate → H+ + Diphosphate + AMP C10H12N5O7P + (R)-Pantothenate  (cytosol)

34. L-aspartate oxidase
   asp-L + Ubiquinone-8 → Iminoaspartate + Ubiquinol-8  (cytosol)

35. L-aspartate oxidase, EC 1.5.99
   asp-L + Fumarate → Succinate + Iminoaspartate  (cytosol)

36. Biotin sulfoxide reductase
   D-biotin d-sulfoxide + H+ + NADH → H2O + Biotin + NAD+  (cytosol)

37. Biotin sulfoxide reductase, EC 1.-.-.-
   D-biotin d-sulfoxide + H+ + NADPH → NADP+ + H2O + Biotin  (cytosol)

38. Cobinamide adenyltransferase
   ATP C10H12N5O13P3 + Cobinamide + H2O ⇌ Adenosyl cobinamide + Diphosphate + Phosphate  (cytosol)

39. Adenosyl cobinamide kinase, EC 2.7.1.156
   Adenosyl cobinamide + ATP C10H12N5O13P3 → ADP C10H12N5O10P2 + H+ + Adenosyl cobinamide phosphate  (cytosol)

40. Adenosyl cobinamide phosphate guanyltransferase, EC 2.7.7.62
   Adenosyl cobinamide phosphate + GTP C10H12N5O14P3 + H+ → Adenosine-GDP-cobinamide + Diphosphate  (cytosol)

41. Adenosylcobalamin 5'-phosphate synthase, EC 2.7.8.26
   Adenosine-GDP-cobinamide + N1-(alpha-D-ribosyl)-5,6-dimethylbenzimidazole → H+ + GMP C10H12N5O8P + Adenosylcobalamin  (cytosol)

42. Cob(I)alamin adenosyltransferase, EC 2.5.1.17
   ATP C10H12N5O13P3 + Cob(I)alamin + H2O ⇌ Adenosylcobalamin + Diphosphate + Phosphate  (cytosol)

43. Chorismate pyruvate lyase, EC 4.1.3.40
   Chorismate → Pyruvate + 4-Hydroxybenzoate  (cytosol)

44. Hydroxybenzoate octaprenyltransferase, EC 2.5.1.39
   4-Hydroxybenzoate + All-trans-Octaprenyl diphosphate → 3-Octaprenyl-4-hydroxybenzoate + Diphosphate  (cytosol)

45. Octaprenyl-hydroxybenzoate decarboxylase, EC 4.1.1.98
   3-Octaprenyl-4-hydroxybenzoate + H+ → CO2 + 2-Octaprenylphenol  (cytosol)

46. 2-Octaprenylphenol hydroxylase
   2-Octaprenylphenol + 0.5 O2 → 2-Octaprenyl-6-hydroxyphenol  (cytosol)

47. 2-octaprenyl-6-hydroxyphenol methylase, EC 2.1.1.222
   2-Octaprenyl-6-hydroxyphenol + S-Adenosyl-L-methionine → H+ + 2-Octaprenyl-6-methoxyphenol + S-Adenosyl-L-homocysteine  (cytosol)

48. 2-octaprenyl-6-methoxyphenol hydroxylase
   2-Octaprenyl-6-methoxyphenol + 0.5 O2 → 2-Octaprenyl-6-methoxy-1,4-benzoquinol  (cytosol)

49. 2-Octaprenyl-6-methoxy-benzoquinol methylase, EC 2.1.1.201
   2-Octaprenyl-6-methoxy-1,4-benzoquinol + S-Adenosyl-L-methionine → H+ + 2-Octaprenyl-3-methyl-6-methoxy- 1,4-benzoquinol + S-Adenosyl-L-homocysteine  (cytosol)

50. 3,4-Dihydroxy-2-butanone-4-phosphate synthase, EC 4.1.99.12
   ru5p-D → H+ + 3,4-dihydroxy-2-butanone 4-phosphate + Formate  (cytosol)

51. Riboflavin synthase, EC 2.5.1.78, 2.5.1.9
   4-(1-D-Ribitylamino)-5-aminouracil + 3,4-dihydroxy-2-butanone 4-phosphate → 6,7-Dimethyl-8-(1-D-ribityl)lumazine + 2 H2O + Phosphate  (cytosol)

52. Riboflavin synthase, EC 2.5.1.9
   2 6,7-Dimethyl-8-(1-D-ribityl)lumazine → 4-(1-D-Ribitylamino)-5-aminouracil + Riboflavin C17H20N4O6  (cytosol)

53. 2,3-dihydroxybenzoate adenylate synthase, EC 2.7.7.58
   2,3-Dihydroxybenzoate + ATP C10H12N5O13P3 ⇌ Diphosphate + (2,3-Dihydroxybenzoyl)adenylate  (cytosol)

54. Enterochelin synthase
   3 (2,3-Dihydroxybenzoyl)adenylate + 3 L-seryl-AMP → 6 H+ + Enterochelin + 6 AMP C10H12N5O7P  (cytosol)

55. 1-hydroxy-2-methyl-2-(E)-butenyl 4-diphosphate reductase (dmpp), EC 1.17.1.2
   1-hydroxy-2-methyl-2-(E)-butenyl 4-diphosphate + H+ + NADH → Dimethylallyl diphosphate + H2O + NAD+  (cytosol)

56. Dimethylallyltranstransferase, EC 2.5.1.1
   Dimethylallyl diphosphate + Isopentenyl diphosphate → Diphosphate + Geranyl diphosphate  (cytosol)

57. Geranyltranstransferase, EC 2.5.1.10
   Geranyl diphosphate + Isopentenyl diphosphate → Farnesyl diphosphate + Diphosphate  (cytosol)

58. Heme O synthase, EC 2.5.1.-
   Farnesyl diphosphate + H2O + Protoheme C34H30FeN4O4 → Diphosphate + Heme O C49H56FeN4O5  (cytosol)

59. Octaprenyl pyrophosphate synthase, EC 2.5.1.90
   Farnesyl diphosphate + 5 Isopentenyl diphosphate → All-trans-Octaprenyl diphosphate + 5 Diphosphate  (cytosol)

60. Undecaprenyl diphosphate synthase, EC 2.5.1, 2.5.1.31, 2.5.1.
   Farnesyl diphosphate + 8 Isopentenyl diphosphate → Undecaprenyl diphosphate + 8 Diphosphate  (cytosol)

61. 3-Dimethylubiquinonol 3-methyltransferase, EC 2.1.1.64
   2-Octaprenyl-3-methyl-5-hydroxy-6-methoxy-1,4-benzoquinol + S-Adenosyl-L-methionine → H+ + Ubiquinol-8 + S-Adenosyl-L-homocysteine  (cytosol)

62. Erythrose 4-phosphate dehydrogenase, EC 1.2.1.72
   D-Erythrose 4-phosphate + H2O + NAD+ ⇌ 2 H+ + 4-Phospho-D-erythronate + NADH  (cytosol)

63. Erythronate 4-phosphate (4per) dehydrogenase, EC 1.1.1.290
   4-Phospho-D-erythronate + NAD+ ⇌ 2-Oxo-3-hydroxy-4-phosphobutanoate + H+ + NADH  (cytosol)

64. FMN adenylyltransferase, EC 2.7.7.2
   ATP C10H12N5O13P3 + FMN C17H19N4O9P + H+ → Diphosphate + FAD  (cytosol)

65. GTP cyclohydrolase I, EC 3.5.4.16
   GTP C10H12N5O14P3 + H2O → 2-Amino-4-hydroxy-6-(erythro-1,2,3-trihydroxypropyl)dihydropteridine triphosphate + Formate  (cytosol)

66. Dihydroneopterin triphosphate pyrophosphatase, EC 3.6.1.67
   2-Amino-4-hydroxy-6-(erythro-1,2,3-trihydroxypropyl)dihydropteridine triphosphate + H2O → Dihydroneopterin monophosphate + H+ + Diphosphate  (cytosol)

67. Dihydroneopterin monophosphate dephosphorylase, EC 3.6.1, 3.6.1.-
   Dihydroneopterin monophosphate + H2O → Phosphate + Dihydroneopterin  (cytosol)

68. GTP cyclohydrolase II (25drapp), EC 3.5.4.25
   GTP C10H12N5O14P3 + 3 H2O → 2,5-Diamino-6-(ribosylamino)-4-(3H)-pyrimidinone 5'-phosphate + 2 H+ + Diphosphate + Formate  (cytosol)

69. Diaminohydroxyphosphoribosylaminopryrimidine deaminase (25drapp), EC 3.5.4.26
   2,5-Diamino-6-(ribosylamino)-4-(3H)-pyrimidinone 5'-phosphate + H2O + H+ → 5-Amino-6-(5'-phosphoribosylamino)uracil + Ammonium  (cytosol)

70. 5-amino-6-(5-phosphoribosylamino)uracil reductase, EC 1.1.1.193
   5-Amino-6-(5'-phosphoribosylamino)uracil + H+ + NADPH → NADP+ + 5-Amino-6-(5'-phosphoribitylamino)uracil  (cytosol)

71. Pyrimidine phosphatase, EC 3.1.3.-, 3.1.3.104
   5-Amino-6-(5'-phosphoribitylamino)uracil + H2O → 4-(1-D-Ribitylamino)-5-aminouracil + Phosphate  (cytosol)

72. Hydroxyethylthiazole kinase, EC 2.7.1.50
   4-Methyl-5-(2-hydroxyethyl)-thiazole + ATP C10H12N5O13P3 → ADP C10H12N5O10P2 + H+ + 4-Methyl-5-(2-phosphoethyl)-thiazole  (cytosol)

73. Hydroxymethylpyrimidine kinase (ATP), EC 2.7.1.49
   4-Amino-5-hydroxymethyl-2-methylpyrimidine + ATP C10H12N5O13P3 → ADP C10H12N5O10P2 + H+ + 4-Amino-2-methyl-5-phosphomethylpyrimidine  (cytosol)

74. Phosphomethylpyrimidine kinase, EC 2.7.4.7
   4-Amino-2-methyl-5-phosphomethylpyrimidine + ATP C10H12N5O13P3 → ADP C10H12N5O10P2 + 2-Methyl-4-amino-5-hydroxymethylpyrimidine diphosphate  (cytosol)

75. 6-hydroxymethyl-dihydropterin pyrophosphokinase, EC 2.7.6.3
   6-hydroxymethyl dihydropterin + ATP C10H12N5O13P3 → H+ + AMP C10H12N5O7P + 6-hydroxymethyl-dihydropterin pyrophosphate  (cytosol)

76. Isochorismatase, EC 3.3.2.1
   H2O + Isochorismate → Pyruvate + 2,3-Dihydro-2,3-dihydroxybenzoate  (cytosol)

77. 1-hydroxy-2-methyl-2-(E)-butenyl 4-diphosphate reductase (ipdp), EC 1.17.1.2
   1-hydroxy-2-methyl-2-(E)-butenyl 4-diphosphate + H+ + NADH → H2O + Isopentenyl diphosphate + NAD+  (cytosol)

78. 2-C-methyl-D-erythritol 2,4-cyclodiphosphate synthase, EC 4.6.1.12
   2-phospho-4-(cytidine 5'-diphospho)-2-C-methyl-D-erythritol → CMP C9H12N3O8P + 2-C-methyl-D-erythritol 2,4-cyclodiphosphate  (cytosol)

79. 3-methyl-2-oxobutanoate hydroxymethyltransferase, EC 2.1.2.11
   3-Methyl-2-oxobutanoate + H2O + 5,10-Methylenetetrahydrofolate → 5,6,7,8-Tetrahydrofolate + 2-Dehydropantoate  (cytosol)

80. 2-dehydropantoate 2-reductase, EC 1.1.1.169
   2-Dehydropantoate + H+ + NADPH → NADP+ + (R)-Pantoate  (cytosol)

81. NAD diphosphatase, EC 3.6.1.22, 3.6.1.9
   H2O + NAD+ → NMN C11H14N2O8P + 2 H+ + AMP C10H12N5O7P  (cytosol)

82. Nicotinamide-nucleotide amidase, EC 3.5.1.42
   H2O + NMN C11H14N2O8P → Ammonium + Nicotinate D-ribonucleotide  (cytosol)

83. Nicotinate-nucleotide dimethylbenzimidazole phosphoribosyltransferase, EC 2.4.2.21
   5,6-Dimethylbenzimidazole + Nicotinate D-ribonucleotide → H+ + Nicotinate + N1-(5-Phospho-alpha-D-ribosyl)-5,6-dimethylbenzimidazole  (cytosol)

84. Nicotinic acid mononucleotide pyrophosphorylase, EC 6.3.4.21
   ATP C10H12N5O13P3 + H2O + Nicotinate + 5-Phospho-alpha-D-ribose 1-diphosphate → ADP C10H12N5O10P2 + Diphosphate + Phosphate + Nicotinate D-ribonucleotide  (cytosol)

85. NMN nucleosidase, EC 3.2.2.14
   H2O + NMN C11H14N2O8P → H+ + Alpha-D-Ribose 5-phosphate + Nicotinamide  (cytosol)

86. Nicotinamidase, EC 3.5.1.19
   H2O + Nicotinamide → Nicotinate + Ammonium  (cytosol)

87. NAD diphosphatase (extracellular), EC 3.6.1.22, 3.6.1.9
   H2O + NAD+ → 2 H+ + AMP C10H12N5O7P + NMN C11H14N2O8P  (extraorganism)

88. NAD kinase, EC 2.7.1.23
   ATP C10H12N5O13P3 + NAD+ → ADP C10H12N5O10P2 + NADP+ + H+  (cytosol)

89. NADP phosphatase, EC 3.1.3.-, 3.1.3.1, 3.1.3.2
   H2O + NADP+ → Phosphate + NAD+  (cytosol)

90. NAD synthase (nh3), EC 6.3.1.5, 6.3.5.1
   ATP C10H12N5O13P3 + Deamino-NAD+ + Ammonium → H+ + Diphosphate + NAD+ + AMP C10H12N5O7P  (cytosol)

91. Nicotinate-nucleotide diphosphorylase (carboxylating), EC 2.4.2.19
   2 H+ + 5-Phospho-alpha-D-ribose 1-diphosphate + Quinolinate → CO2 + Diphosphate + Nicotinate D-ribonucleotide  (cytosol)

92. Porphobilinogen synthase, EC 4.2.1.24
   2 5-Amino-4-oxopentanoate → H+ + 2 H2O + Porphobilinogen  (cytosol)

93. Hydroxymethylbilane synthase, EC 2.5.1.61, 4.3.1.8
   H2O + 4 Porphobilinogen → Hydroxymethylbilane + 4 Ammonium  (cytosol)

94. Uroporphyrinogen-III synthase, EC 4.2.1.75
   Hydroxymethylbilane → Uroporphyrinogen III + H2O  (cytosol)

95. Uroporphyrinogen decarboxylase (uroporphyrinogen III), EC 4.1.1.37
   4 H+ + Uroporphyrinogen III → Coproporphyrinogen III + 4 CO2  (cytosol)

96. Phosphopantothenate-cysteine ligase, EC 6.3.2.5
   D-4'-Phosphopantothenate + CTP C9H12N3O14P3 + cys-L → H+ + N-((R)-4-Phosphopantothenoyl)-L-cysteine + Diphosphate + CMP C9H12N3O8P  (cytosol)

97. Protoporphyrinogen oxidase (aerobic), EC 1.3.3.4
   1.5 O2 + Protoporphyrinogen IX → 3 H2O + Protoporphyrin  (cytosol)

98. Ferrochelatase, EC 4.99.1.1
   Fe2+ + Protoporphyrin → 2 H+ + Protoheme C34H30FeN4O4  (cytosol)

99. Pantetheine-phosphate adenylyltransferase, EC 2.7.7.3
   ATP C10H12N5O13P3 + H+ + Pantetheine 4'-phosphate → Dephospho-CoA + Diphosphate  (cytosol)

100. Dephospho-CoA kinase, EC 2.7.1.24
   ATP C10H12N5O13P3 + Dephospho-CoA → ADP C10H12N5O10P2 + H+ + CoA  (cytosol)

101. Pyridoxamine kinase, EC 2.7.1.35
   ATP C10H12N5O13P3 + Pyridoxamine → Pyridoxamine 5'-phosphate + ADP C10H12N5O10P2 + H+  (cytosol)

102. Pyridoxal kinase, EC 2.7.1.35
   ATP C10H12N5O13P3 + Pyridoxal → ADP C10H12N5O10P2 + H+ + Pyridoxal 5'-phosphate  (cytosol)

103. Pyridoxine kinase, EC 2.7.1.35
   ATP C10H12N5O13P3 + Pyridoxine → ADP C10H12N5O10P2 + H+ + Pyridoxine 5'-phosphate  (cytosol)